Carbon metabolism - Candidatus Brevifilum fermentans
KEGG pathway abat01200
Organism: Candidatus Brevifilum fermentans (Prokaryotes > Bacteria > Chloroflexota > Brevifilum)
Derived from the reference map by orthology, which does not show that the pathway is active here.
Only part of this genome's gene assignments is listed here.
Class: Pathway map

Carbon metabolism is the most basic aspect of life. This map presents an overall view of central carbon metabolism, where the number of carbons is shown for each compound denoted by a circle, excluding a cofactor (CoA, CoM, THF, or THMPT) that is replaced by an asterisk. The map contains carbon utilization pathways of glycolysis (map00010), pentose phosphate pathway (map00030), and citrate cycle (map00020), and six known carbon fixation pathways (map00710 and map00720) as well as some pathways of methane metabolism (map00680). The six carbon fixation pathways are: (1) reductive pentose phosphate cycle (Calvin cycle) in plants and cyanobacteria that perform oxygenic photosynthesis, (2) reductive citrate cycle in photosynthetic green sulfur bacteria and some chemolithoautotrophs, (3) 3-hydroxypropionate bi-cycle in photosynthetic green nonsulfur bacteria, two variants of 4-hydroxybutyrate pathways in Crenarchaeota called (4) hydroxypropionate-hydroxybutyrate cycle and (5) dicarboxylate-hydroxybutyrate cycle, and (6) reductive acetyl-CoA pathway in methanogenic bacteria.

[Pentose phosphate pathway (Pentose phosphate cycle) (module M00004, complete in this genome)]
Step 1: beta-D-Glucose 6-phosphate => D-Glucono-1,5-lactone 6-phosphate. beta-D-Glucose 6-phosphate + NADP+ <=> D-Glucono-1,5-lactone 6-phosphate + NADPH + H+ (R02736, EC 1.1.1.363, 1.1.1.49). Catalysed by glucose-6-phosphate 1-dehydrogenase: zwf (CFX1CAM_1495). Alternatively: beta-D-Glucose 6-phosphate + NAD+ <=> D-Glucono-1,5-lactone 6-phosphate + NADH + H+ (R10907, EC 1.1.1.363). Catalysed by glucose-6-phosphate 1-dehydrogenase: zwf.
Step 2: D-Glucono-1,5-lactone 6-phosphate => 6-Phospho-D-gluconate. D-Glucono-1,5-lactone 6-phosphate + H2O <=> 6-Phospho-D-gluconate (R02035, EC 3.1.1.31). Catalysed by 6-phosphogluconolactonase: pgl (CFX1CAM_1882).
Step 3: 6-Phospho-D-gluconate => D-Ribulose 5-phosphate. 6-Phospho-D-gluconate + NADP+ <=> D-Ribulose 5-phosphate + CO2 + NADPH + H+ (R01528, EC 1.1.1.44). Catalysed by 6-phosphogluconate dehydrogenase: gnd (CFX1CAM_0860). Alternatively: 6-Phospho-D-gluconate + NAD+ <=> D-Ribulose 5-phosphate + CO2 + NADH + H+ (R10221, EC 1.1.1.343). Catalysed by 6-phosphogluconate dehydrogenase: gnd.
Step 4: D-Ribulose 5-phosphate <=> D-Xylulose 5-phosphate (R01529, EC 5.1.3.1). Catalysed by ribulose-phosphate 3-epimerase: rpe (CFX1CAM_1571).
Step 5: From the product of step 3: D-Ribulose 5-phosphate <=> D-Ribose 5-phosphate. D-Ribose 5-phosphate <=> D-Ribulose 5-phosphate (R01056, EC 5.3.1.6). Catalysed by ribose 5-phosphate isomerase B: rpiB (CFX1CAM_1067), CFX1CAM_1712, ywlF (CFX1CAM_2230).
Step 6: D-Ribose 5-phosphate + D-Xylulose 5-phosphate <=> Sedoheptulose 7-phosphate + D-Glyceraldehyde 3-phosphate. Sedoheptulose 7-phosphate + D-Glyceraldehyde 3-phosphate <=> D-Ribose 5-phosphate + D-Xylulose 5-phosphate (R01641, EC 2.2.1.1). Catalysed by transketolase: tktB (CFX1CAM_1066), CFX1CAM_1142, CFX1CAM_1143.
Step 7: Sedoheptulose 7-phosphate + D-Glyceraldehyde 3-phosphate <=> D-Erythrose 4-phosphate + D-Fructose 6-phosphate (R08575, EC 2.2.1.2). Catalysed by transaldolase / glucose-6-phosphate isomerase: tal_pgi (CFX1CAM_1068).
Step 8: D-Erythrose 4-phosphate + D-Xylulose 5-phosphate <=> D-Fructose 6-phosphate + D-Glyceraldehyde 3-phosphate. D-Fructose 6-phosphate + D-Glyceraldehyde 3-phosphate <=> D-Erythrose 4-phosphate + D-Xylulose 5-phosphate (R01067, EC 2.2.1.1). Catalysed by transketolase: tktB, CFX1CAM_1142, CFX1CAM_1143.
Step 9: D-Fructose 6-phosphate <=> alpha-D-Glucose 6-phosphate. alpha-D-Glucose 6-phosphate <=> D-Fructose 6-phosphate (R13199, EC 5.3.1.9). Catalysed by transaldolase / glucose-6-phosphate isomerase: tal_pgi.
Step 10: alpha-D-Glucose 6-phosphate <=> beta-D-Glucose 6-phosphate (R02739, EC 5.3.1.9). Catalysed by transaldolase / glucose-6-phosphate isomerase: tal_pgi.

[Glycolysis (Embden-Meyerhof pathway), glucose => pyruvate (module M00001, complete in this genome)]
Step 1: alpha-D-Glucose => alpha-D-Glucose 6-phosphate. ATP + alpha-D-Glucose <=> ADP + alpha-D-Glucose 6-phosphate (R01786, EC 2.7.1.2). Catalysed by glucokinase: CFX1CAM_1365, CFX1CAM_1369, CFX1CAM_2273.
Step 2: alpha-D-Glucose 6-phosphate <=> D-Fructose 6-phosphate. Reaction R13199 (tal_pgi), as in step 9 of module M00004.
Step 3: D-Fructose 6-phosphate => D-Fructose 1,6-bisphosphate. ATP + D-Fructose 6-phosphate <=> ADP + D-Fructose 1,6-bisphosphate (R00756, EC 2.7.1.11). Catalysed by 6-phosphofructokinase 1: pfkA (CFX1CAM_1398); ATP-dependent phosphofructokinase / diphosphate-dependent phosphofructokinase: pfkA (CFX1CAM_1258), pfkA (CFX1CAM_1837).
Step 4: D-Fructose 1,6-bisphosphate <=> Glycerone phosphate + D-Glyceraldehyde 3-phosphate (R01068, EC 4.1.2.13). Catalysed by fructose-bisphosphate aldolase, class II: fba (CFX1CAM_0415).
Step 5: Glycerone phosphate <=> D-Glyceraldehyde 3-phosphate. D-Glyceraldehyde 3-phosphate <=> Glycerone phosphate (R01015, EC 5.3.1.1). Catalysed by triosephosphate isomerase (TIM): tpiA (CFX1CAM_0594).
Step 6: D-Glyceraldehyde 3-phosphate <=> 3-Phospho-D-glyceroyl phosphate. D-Glyceraldehyde 3-phosphate + Orthophosphate + NAD+ <=> 3-Phospho-D-glyceroyl phosphate + NADH + H+ (R01061, EC 1.2.1.12). Catalysed by glyceraldehyde 3-phosphate dehydrogenase (phosphorylating): gap (CFX1CAM_0588).
Step 7: 3-Phospho-D-glyceroyl phosphate <=> 3-Phospho-D-glycerate. ATP + 3-Phospho-D-glycerate <=> ADP + 3-Phospho-D-glyceroyl phosphate (R01512, EC 2.7.2.3). Catalysed by phosphoglycerate kinase: pgk (CFX1CAM_0589).
Step 8: 3-Phospho-D-glycerate <=> 2-Phospho-D-glycerate. 2-Phospho-D-glycerate <=> 3-Phospho-D-glycerate (R01518, EC 5.4.2.11, 5.4.2.12). Catalysed by 2,3-bisphosphoglycerate-dependent phosphoglycerate mutase: CFX1CAM_0733; 2,3-bisphosphoglycerate-independent phosphoglycerate mutase: CFX1CAM_0778; 2,3-bisphosphoglycerate-independent phosphoglycerate mutase: apgM (CFX1CAM_0780), apgM (CFX1CAM_1181).
Step 9: 2-Phospho-D-glycerate <=> Phosphoenolpyruvate. 2-Phospho-D-glycerate <=> Phosphoenolpyruvate + H2O (R00658, EC 4.2.1.11). Catalysed by enolase 1/2/3: eno (CFX1CAM_0301).
Step 10: Phosphoenolpyruvate => Pyruvate. ATP + Pyruvate <=> ADP + Phosphoenolpyruvate (R00200, EC 2.7.1.40). Catalysed by pyruvate kinase: pyk (CFX1CAM_1278).

[Pyruvate oxidation, pyruvate => acetyl-CoA (module M00307, complete in this genome)]
Step 1: Pyruvate + Thiamin diphosphate => 2-(alpha-Hydroxyethyl)thiamine diphosphate. Pyruvate + Thiamin diphosphate <=> 2-(alpha-Hydroxyethyl)thiamine diphosphate + CO2 (R00014, EC 1.2.4.1). Catalysed by pyruvate dehydrogenase E1 component subunit alpha: pdhA (CFX1CAM_1726); pyruvate dehydrogenase E1 component subunit beta: pdhB (CFX1CAM_1725).
Step 2: 2-(alpha-Hydroxyethyl)thiamine diphosphate + Enzyme N6-(lipoyl)lysine <=> [Dihydrolipoyllysine-residue acetyltransferase] S-acetyldihydrolipoyllysine + Thiamin diphosphate (R03270, EC 1.2.4.1). Catalysed by pyruvate dehydrogenase E1 component subunit alpha: pdhA; pyruvate dehydrogenase E1 component subunit beta: pdhB.
Step 3: [Dihydrolipoyllysine-residue acetyltransferase] S-acetyldihydrolipoyllysine => Acetyl-CoA + Enzyme N6-(dihydrolipoyl)lysine. Acetyl-CoA + Enzyme N6-(dihydrolipoyl)lysine <=> CoA + [Dihydrolipoyllysine-residue acetyltransferase] S-acetyldihydrolipoyllysine (R02569, EC 2.3.1.12). Catalysed by pyruvate dehydrogenase E2 component (dihydrolipoyllysine-residue acetyltransferase): pdhC (CFX1CAM_1724), CFX1CAM_2220.
  Alternative to steps 1-3: Pyruvate => Acetyl-CoA. Pyruvate + CoA + NAD+ <=> Acetyl-CoA + CO2 + NADH + H+ (R00209, EC 1.2.1.104). Catalysed by pyruvate dehydrogenase E1 component subunit alpha: pdhA; pyruvate dehydrogenase E1 component subunit beta: pdhB; dihydrolipoyl dehydrogenase: lpd (CFX1CAM_0237); pyruvate dehydrogenase E2 component (dihydrolipoyllysine-residue acetyltransferase): pdhC, CFX1CAM_2220. Alternatively: 2 Reduced ferredoxin + Acetyl-CoA + CO2 + 2 H+ <=> 2 Oxidized ferredoxin + Pyruvate + CoA (R01196, EC 1.2.7.1, 1.2.7.11). Catalysed by 2-oxoglutarate/2-oxoacid ferredoxin oxidoreductase subunit alpha: vorB (CFX1CAM_0186), CFX1CAM_1276; 2-oxoglutarate/2-oxoacid ferredoxin oxidoreductase subunit beta: CFX1CAM_0185, CFX1CAM_1277; pyruvate-ferredoxin/flavodoxin oxidoreductase: CFX1CAM_0326. Alternatively: Pyruvate + CoA + Oxidized flavodoxin <=> Acetyl-CoA + CO2 + Reduced flavodoxin (R10866, EC 1.2.8.1). Catalysed by pyruvate-ferredoxin/flavodoxin oxidoreductase: CFX1CAM_0326.
Step 4: Enzyme N6-(dihydrolipoyl)lysine => Enzyme N6-(lipoyl)lysine. Enzyme N6-(dihydrolipoyl)lysine + NAD+ <=> Enzyme N6-(lipoyl)lysine + NADH + H+ (R07618, EC 1.8.1.4). Catalysed by dihydrolipoyl dehydrogenase: lpd.

[Reductive pentose phosphate cycle (Calvin cycle) (module M00165, partly present)]
Step 1: CO2 + D-Ribulose 1,5-bisphosphate => 3-Phospho-D-glycerate. Reaction R00024.
Step 2: 3-Phospho-D-glycerate <=> 3-Phospho-D-glyceroyl phosphate. Reaction R01512 (pgk), as in step 7 of module M00001.
Step 3: 3-Phospho-D-glyceroyl phosphate <=> D-Glyceraldehyde 3-phosphate. Reaction R01061 (gap), as in step 6 of module M00001.
Step 4: D-Glyceraldehyde 3-phosphate <=> Glycerone phosphate. Reaction R01015 (tpiA), as in step 5 of module M00001.
Step 5: D-Glyceraldehyde 3-phosphate + Glycerone phosphate <=> D-Fructose 1,6-bisphosphate. Reaction R01068 (fba), as in step 4 of module M00001.
Step 6: D-Fructose 1,6-bisphosphate => D-Fructose 6-phosphate. D-Fructose 1,6-bisphosphate + H2O <=> D-Fructose 6-phosphate + Orthophosphate (R00762, EC 3.1.3.11). Catalysed by fructose-1,6-bisphosphatase II: glpX (CFX1CAM_2241).
Step 7: D-Fructose 6-phosphate + D-Glyceraldehyde 3-phosphate <=> D-Erythrose 4-phosphate + D-Xylulose 5-phosphate. Reaction R01067 (tktB, CFX1CAM_1142, CFX1CAM_1143), as in step 8 of module M00004.
Step 8: D-Erythrose 4-phosphate + Glycerone phosphate => Sedoheptulose 1,7-bisphosphate. Sedoheptulose 1,7-bisphosphate <=> Glycerone phosphate + D-Erythrose 4-phosphate (R01829, EC 4.1.2.13). Catalysed by fructose-bisphosphate aldolase, class II: fba.
Step 9: From the product of step 7: D-Erythrose 4-phosphate + D-Fructose 6-phosphate <=> Sedoheptulose 7-phosphate + D-Glyceraldehyde 3-phosphate. Reaction R08575 (tal_pgi), as in step 7 of module M00004.
Step 10: From the product of step 8: Sedoheptulose 1,7-bisphosphate => Sedoheptulose 7-phosphate. Reaction R01845.
Step 11: Sedoheptulose 7-phosphate + D-Glyceraldehyde 3-phosphate <=> D-Ribose 5-phosphate + D-Xylulose 5-phosphate. Reaction R01641 (tktB, CFX1CAM_1142, CFX1CAM_1143), as in step 6 of module M00004.
Step 12: D-Ribose 5-phosphate <=> D-Ribulose 5-phosphate. Reaction R01056 (rpiB, CFX1CAM_1712, ywlF), as in step 5 of module M00004.
Step 13: From the product of step 11: D-Xylulose 5-phosphate <=> D-Ribulose 5-phosphate. Reaction R01529 (rpe), as in step 4 of module M00004.
Step 14: D-Ribulose 5-phosphate => D-Ribulose 1,5-bisphosphate. Reaction R01523.

[Semi-phosphorylative Entner-Doudoroff pathway, gluconate => glycerate-3P (module M00308, partly present)]
Step 1: D-Gluconic acid => 2-Dehydro-3-deoxy-D-gluconate. Reaction R01538.
Step 2: 2-Dehydro-3-deoxy-D-gluconate => 2-Dehydro-3-deoxy-6-phospho-D-gluconate. ATP + 2-Dehydro-3-deoxy-D-gluconate <=> ADP + 2-Dehydro-3-deoxy-6-phospho-D-gluconate (R01541, EC 2.7.1.45). Catalysed by 2-dehydro-3-deoxygluconokinase: CFX1CAM_0511, CFX1CAM_0765.
Step 3: 2-Dehydro-3-deoxy-6-phospho-D-gluconate <=> D-Glyceraldehyde 3-phosphate + Pyruvate (R05605, EC 4.1.2.14). Catalysed by 2-dehydro-3-deoxyphosphogluconate aldolase / (4S)-4-hydroxy-2-oxoglutarate aldolase: CFX1CAM_0105, CFX1CAM_0512.
Step 4: D-Glyceraldehyde 3-phosphate <=> 3-Phospho-D-glyceroyl phosphate. Reaction R01061 (gap), as in step 6 of module M00001.
Step 5: 3-Phospho-D-glyceroyl phosphate <=> 3-Phospho-D-glycerate. Reaction R01512 (pgk), as in step 7 of module M00001.

[Glycine cleavage system (module M00621, partly present)]
Step 1: Glycine + Lipoylprotein <=> [Protein]-S8-aminomethyldihydrolipoyllysine + CO2 (R03425, EC 1.4.4.2). Catalysed by glycine cleavage system P protein (glycine dehydrogenase) subunit 1: gcvPA (CFX1CAM_1270); glycine cleavage system P protein (glycine dehydrogenase) subunit 2: gcvPB (CFX1CAM_1269).
Step 2: [Protein]-S8-aminomethyldihydrolipoyllysine + Tetrahydrofolate => Dihydrolipoylprotein + 5,10-Methylenetetrahydrofolate + Ammonia. Reaction R04125.
Step 3: Dihydrolipoylprotein => Lipoylprotein. Dihydrolipoylprotein + NAD+ <=> Lipoylprotein + NADH + H+ (R03815, EC 1.8.1.4). Catalysed by dihydrolipoyl dehydrogenase: lpd.
Step 4: From the substrate of step 2: Glycine + Tetrahydrofolate => Ammonia + 5,10-Methylenetetrahydrofolate. Glycine + Tetrahydrofolate + NAD+ <=> 5,10-Methylenetetrahydrofolate + Ammonia + CO2 + NADH + H+ (R01221, EC 1.4.1.27). Catalysed by glycine cleavage system P protein (glycine dehydrogenase) subunit 1: gcvPA; glycine cleavage system P protein (glycine dehydrogenase) subunit 2: gcvPB; dihydrolipoyl dehydrogenase: lpd; glycine cleavage system H protein: gcvH (CFX1CAM_1271).

[Serine biosynthesis, glycerate-3P => serine (module M00020, partly present)]
Step 1: 3-Phospho-D-glycerate => 3-Phosphonooxypyruvate. 3-Phospho-D-glycerate + NAD+ <=> 3-Phosphonooxypyruvate + NADH + H+ (R01513, EC 1.1.1.95). Catalysed by D-3-phosphoglycerate dehydrogenase / 2-oxoglutarate reductase: CFX1CAM_0108, serA (CFX1CAM_0341).
Step 2: 3-Phosphonooxypyruvate => O-Phospho-L-serine. O-Phospho-L-serine + 2-Oxoglutarate <=> 3-Phosphonooxypyruvate + L-Glutamate (R04173, EC 2.6.1.52). Catalysed by phosphoserine aminotransferase: serC (CFX1CAM_0801).
Step 3: O-Phospho-L-serine => L-Serine. Reaction R00582.

[Propanoyl-CoA metabolism, propanoyl-CoA => succinyl-CoA (module M00741, partly present)]
Step 1: Propanoyl-CoA => (S)-Methylmalonyl-CoA. Reaction R01859.
Step 2: (S)-Methylmalonyl-CoA => (R)-Methylmalonyl-CoA. (R)-Methylmalonyl-CoA <=> (S)-Methylmalonyl-CoA (R02765, EC 5.1.99.1). Catalysed by methylmalonyl-CoA/ethylmalonyl-CoA epimerase: CFX1CAM_1020.
Step 3: (R)-Methylmalonyl-CoA <=> Succinyl-CoA (R00833, EC 5.4.99.2). Catalysed by methylmalonyl-CoA mutase, N-terminal domain: CFX1CAM_1019; methylmalonyl-CoA mutase, C-terminal domain: G040G09 (CFX1CAM_1820).

[Further reactions]
  Acetoacetyl-CoA <=> Acetyl-CoA. 2 Acetyl-CoA <=> CoA + Acetoacetyl-CoA (R00238, EC 2.3.1.9). Catalysed by acetyl-CoA C-acetyltransferase: CFX1CAM_0208, CFX1CAM_1309, CFX1CAM_1391.
  Succinate <=> Succinyl-CoA. ATP + Succinate + CoA <=> ADP + Orthophosphate + Succinyl-CoA (R00405, EC 6.2.1.5). Catalysed by succinyl-CoA synthetase alpha subunit: sucD (CFX1CAM_1045); succinyl-CoA synthetase beta subunit: sucC (CFX1CAM_1044).
  (2S)-Ethylmalonyl-CoA <=> (2R)-Ethylmalonyl-CoA (R09979, EC 5.1.99.1). Catalysed by methylmalonyl-CoA/ethylmalonyl-CoA epimerase: CFX1CAM_1020.
  Pyruvate => Phosphoenolpyruvate. ATP + Pyruvate + Orthophosphate <=> AMP + Phosphoenolpyruvate + Diphosphate (R00206, EC 2.7.9.1). Catalysed by pyruvate, orthophosphate dikinase: PPDK (CFX1CAM_1727).
  Succinyl-CoA <=> 2-Oxoglutarate. 2 Reduced ferredoxin + Succinyl-CoA + CO2 + 2 H+ <=> 2 Oxidized ferredoxin + 2-Oxoglutarate + CoA (R01197, EC 1.2.7.11, 1.2.7.3). Catalysed by 2-oxoglutarate/2-oxoacid ferredoxin oxidoreductase subunit alpha: vorB, CFX1CAM_1276; 2-oxoglutarate/2-oxoacid ferredoxin oxidoreductase subunit beta: CFX1CAM_0185, CFX1CAM_1277; 2-oxoglutarate ferredoxin oxidoreductase subunit delta: CFX1CAM_0187; 2-oxoglutarate ferredoxin oxidoreductase subunit gamma: CFX1CAM_0184.
  Hydrogen peroxide => Oxygen. 2 Hydrogen peroxide <=> Oxygen + 2 H2O (R00009, EC 1.11.1.6). Catalysed by catalase: katA (CFX1CAM_0578).
  Glycine => L-Serine. 5,10-Methylenetetrahydrofolate + Glycine + H2O <=> Tetrahydrofolate + L-Serine (R00945, EC 2.1.2.1). Catalysed by glycine hydroxymethyltransferase: glyA_gcvT (CFX1CAM_1555).
  D-Glycerate => 2-Phospho-D-glycerate. D-Glycerate + ATP <=> 2-Phospho-D-glycerate + ADP (R08572, EC 2.7.1.165). Catalysed by glycerate 2-kinase: CFX1CAM_1293.
  (S)-Malate <=> Pyruvate. (S)-Malate + NAD+ <=> Pyruvate + CO2 + NADH + H+ (R00214, EC 1.1.1.38). Catalysed by malate dehydrogenase (oxaloacetate-decarboxylating): ytsJ (CFX1CAM_0625).
  CO2 <=> Formylmethanofuran. Formylmethanofuran + 2 Oxidized ferredoxin + H2O <=> Methanofuran + 2 Reduced ferredoxin + CO2 + 2 H+ (R03015, EC 1.2.7.12). Catalysed by 4Fe-4S ferredoxin: CFX1CAM_1229.
  5,10-Methylenetetrahydromethanopterin => 5-Methyl-5,6,7,8-tetrahydromethanopterin. 5,10-Methylenetetrahydromethanopterin + Reduced coenzyme F420 <=> 5-Methyl-5,6,7,8-tetrahydromethanopterin + Coenzyme F420 (R04464, EC 1.5.98.2). Catalysed by 5,10-methylenetetrahydromethanopterin reductase: CFX1CAM_1029.
  Coenzyme M 7-mercaptoheptanoylthreonine-phosphate heterodisulfide => Coenzyme B + Coenzyme M. Coenzyme B + Coenzyme M + 2 Oxidized ferredoxin <=> Coenzyme M 7-mercaptoheptanoylthreonine-phosphate heterodisulfide + 2 Reduced ferredoxin + 2 H+ (R11931, EC 1.8.7.3). Catalysed by heterodisulfide reductase subunit A2: CFX1CAM_1235; heterodisulfide reductase subunit C2: CFX1CAM_1234.
  Coenzyme M 7-mercaptoheptanoylthreonine-phosphate heterodisulfide => Coenzyme B + Coenzyme M. Coenzyme B + Coenzyme M + 2 Coenzyme F420 + 2 Reduced ferredoxin + 2 H+ <=> Coenzyme M 7-mercaptoheptanoylthreonine-phosphate heterodisulfide + 2 Reduced coenzyme F420 + 2 Oxidized ferredoxin (R11928, EC 1.8.98.4). Catalysed by heterodisulfide reductase subunit A2: CFX1CAM_1235; heterodisulfide reductase subunit C2: CFX1CAM_1234.
  Coenzyme M 7-mercaptoheptanoylthreonine-phosphate heterodisulfide => Coenzyme B + Coenzyme M. Coenzyme B + Coenzyme M + 2 Reduced ferredoxin + 2 H+ <=> Coenzyme M 7-mercaptoheptanoylthreonine-phosphate heterodisulfide + 2 Oxidized ferredoxin + 2 Hydrogen (R11943, EC 1.8.98.5). Catalysed by heterodisulfide reductase subunit A2: CFX1CAM_1235; heterodisulfide reductase subunit C2: CFX1CAM_1234; F420-non-reducing hydrogenase iron-sulfur subunit: CFX1CAM_1233.
  Coenzyme M 7-mercaptoheptanoylthreonine-phosphate heterodisulfide => Coenzyme B + Coenzyme M. Coenzyme B + Coenzyme M + 2 Reduced ferredoxin + 2 CO2 + 2 H+ <=> Coenzyme M 7-mercaptoheptanoylthreonine-phosphate heterodisulfide + 2 Oxidized ferredoxin + 2 Formate (R11944, EC 1.8.98.6). Catalysed by formate dehydrogenase (coenzyme F420) beta subunit: CFX1CAM_1232; heterodisulfide reductase subunit A2: CFX1CAM_1235; heterodisulfide reductase subunit C2: CFX1CAM_1234; F420-non-reducing hydrogenase iron-sulfur subunit: CFX1CAM_1233.
  Formate + Tetrahydrofolate => 10-Formyltetrahydrofolate. Tetrahydrofolate + Formate + ATP <=> ADP + Orthophosphate + 10-Formyltetrahydrofolate (R00943, EC 6.3.4.3). Catalysed by formate--tetrahydrofolate ligase: fhs (CFX1CAM_0631).
  10-Formyltetrahydrofolate => 5,10-Methenyltetrahydrofolate. 5,10-Methenyltetrahydrofolate + H2O <=> 10-Formyltetrahydrofolate + H+ (R01655, EC 3.5.4.9). Catalysed by methylenetetrahydrofolate dehydrogenase (NADP+) / methenyltetrahydrofolate cyclohydrolase: folD (CFX1CAM_0195).
  5,10-Methenyltetrahydrofolate => 5,10-Methylenetetrahydrofolate. 5,10-Methylenetetrahydrofolate + NADP+ <=> 5,10-Methenyltetrahydrofolate + NADPH (R01220, EC 1.5.1.5). Catalysed by methylenetetrahydrofolate dehydrogenase (NADP+) / methenyltetrahydrofolate cyclohydrolase: folD.
  3-Oxopropanoate => Acetyl-CoA. 3-Oxopropanoate + CoA + NAD+ <=> Acetyl-CoA + CO2 + NADH + H+ (R00705, EC 1.2.1.18, 1.2.1.27). Catalysed by malonate-semialdehyde dehydrogenase (acetylating) / methylmalonate-semialdehyde dehydrogenase: iolA (CFX1CAM_1139).
  3-Oxopropanoate => Acetyl-CoA. 3-Oxopropanoate + CoA + NADP+ <=> Acetyl-CoA + CO2 + NADPH + H+ (R00706, EC 1.2.1.18). Catalysed by malonate-semialdehyde dehydrogenase (acetylating) / methylmalonate-semialdehyde dehydrogenase: iolA.
  Oxaloacetate => Phosphoenolpyruvate. ATP + Oxaloacetate <=> ADP + Phosphoenolpyruvate + CO2 (R00341, EC 4.1.1.49). Catalysed by phosphoenolpyruvate carboxykinase (ATP): pckA (CFX1CAM_1416).
  O-Acetyl-L-serine + Hydrogen sulfide => L-Cysteine. O-Acetyl-L-serine + Hydrogen sulfide <=> L-Cysteine + Acetate (R00897, EC 2.5.1.47). Catalysed by cysteine synthase: CFX1CAM_0350.
  D-Ribose 5-phosphate <=> 5-Phospho-alpha-D-ribose 1-diphosphate. ATP + D-Ribose 5-phosphate <=> AMP + 5-Phospho-alpha-D-ribose 1-diphosphate (R01049, EC 2.7.6.1). Catalysed by ribose-phosphate pyrophosphokinase: prs (CFX1CAM_1496).
  D-Glyceraldehyde => D-Glycerate. D-Glyceraldehyde + H2O + Oxidized ferredoxin <=> D-Glycerate + H+ + Reduced ferredoxin (R08571, EC 1.2.7.5). Catalysed by aldehyde:ferredoxin oxidoreductase: CFX1CAM_1238, aor (CFX1CAM_2051).
  2-Oxoglutarate => Succinyl-CoA. 2-Oxoglutarate + CoA + NAD+ <=> Succinyl-CoA + CO2 + NADH + H+ (R08549, EC 1.2.1.105). Catalysed by dihydrolipoyl dehydrogenase: lpd.
  alpha-D-Glucose 6-phosphate <=> beta-D-Fructose 6-phosphate (R02740, EC 5.3.1.9). Catalysed by transaldolase / glucose-6-phosphate isomerase: tal_pgi.
  Ammonia => Carbamoyl phosphate. ATP + Ammonia + HCO3- <=> ADP + Carbamoyl phosphate + H2O (R00150, EC 2.7.2.2). Catalysed by carbamate kinase: yahI (CFX1CAM_0353).
  Formylmethanofuran => Formate. Formylmethanofuran + H2O <=> Formate + Methanofuran (R08060, EC 1.2.7.12). Catalysed by 4Fe-4S ferredoxin: CFX1CAM_1229.
  Formate => CO2. Formate + Coenzyme F420 <=> CO2 + Reduced coenzyme F420 (R10797, EC 1.17.98.3). Catalysed by formate dehydrogenase (coenzyme F420) beta subunit: CFX1CAM_1232.

[Modules complete in this genome]
  Glycolysis, core module involving three-carbon compounds (M00002)
  Pentose phosphate pathway (Pentose phosphate cycle) (M00004)
  PRPP biosynthesis, ribose-5P => PRPP (M00005)
  Pentose phosphate pathway, oxidative phase, glucose-6P => ribulose-5P (M00006)
  Glycolysis (Embden-Meyerhof pathway), glucose => pyruvate (M00001)
  Pentose phosphate pathway, non-oxidative phase, fructose-6P => ribose-5P (M00007)
  Pyruvate oxidation, pyruvate => acetyl-CoA (M00307)
